One subsystem of Gut microbiome atlas model msp_0570, a genome-scale metabolic model of Bifidobacterium dentium (metagenomic species pangenome msp_0570): 10 reactions.
The model file names no subsystems; reactions are grouped by the subsystem or pathway that their identifiers have in BiGG, VMH, KEGG or MetaCyc, so a group may be only a fragment of its pathway.

- NADH + H+ + D-Glyceraldehyde => NAD + Glycerol in the cytosol. Glycerol:NAD+ oxidoreductase (EC 1.1.1.1, 1.1.1.2, 1.1.1.21, 1.1.1.72), no gene assigned.
- NADPH + H+ + D-Glyceraldehyde => NADP + Glycerol in the cytosol. Glycerol:NADP+ oxidoreductase (EC 1.1.1.1, 1.1.1.2, 1.1.1.21, 1.1.1.72), no gene assigned.
- H2O + NAD + D-Glyceraldehyde => NADH + 2 H+ + Glycerate in the cytosol. D-Glyceraldehyde:NAD+ oxidoreductase (EC 1.2.1.3), no gene assigned.
- NADH + H+ + 3-Hydroxypropanal => NAD + 1,3-Propanediol in the cytosol. propane-1,3-diol:NAD+ 1-oxidoreductase (EC 1.1.1.202), no gene assigned.
- Glycerol-3-phosphate + Acyl-CoA => CoA + 1-Acyl-sn-glycerol 3-phosphate in the cytosol. acyl-CoA:sn-glycerol-3-phosphate 1-O-acyltransferase (EC 2.3.1.15), no gene assigned.
- 1-Acyl-sn-glycerol 3-phosphate + Acyl-CoA => CoA + 1,2-diacyl-sn-glycerol 3-phosphate in the cytosol. 1-acylglycerol-3-phosphate O-acyltransferase (EC 2.3.1.51), no gene assigned.
- ATP + 1,2-Diacyl-sn-glycerol => ADP + 1,2-diacyl-sn-glycerol 3-phosphate in the cytosol. ATP:1,2-diacylglycerol 3-phosphotransferase (EC 2.7.1.107), no gene assigned.
- H2O + 1,2-Diacyl-sn-glycerol => Carboxylic acid + H+ + Glyceride in the cytosol. 1,2-Diacyl-sn-glycerol acylhydrolase (EC 3.1.1.3, 3.1.1.79), no gene assigned.
- UDP-glucose + 1,2-Diacyl-sn-glycerol <=> UDP + Glcbeta1->3acyl2Gro in the cytosol. UDPglucose:1,2-diacylglycerol 3-D-glucosyltransferase (EC 2.4.1.157), no gene assigned.
- H2O + DGDG => Galactose + MGDG in the cytosol. Digalactosyl-diacylglycerol galactohydrolase (EC 3.2.1.22), no gene assigned.

Subsystem: Glycerolipid metabolism